One subsystem of Path2Models BMID000000141082, a genome-scale metabolic model of Melissococcus plutonius (strain ATCC 35311 / CIP 104052 / LMG 20360 / NCIMB 702443): 5 reactions and 7 genes.
The model assigns no subsystems; reactions are grouped by the KEGG pathway of their KEGG reaction, so a group may be only a fragment of its pathway. Arrows are two-way because the pipeline did not curate directions.

reaction | equation | compartment | EC | gene rule | PMID
R07765 | H(+) + NADH(2-) + (2E)-Octadecenoyl-[acp] <=> Octadecanoyl-[acyl-carrier protein] + NAD(+) | intracellular | 1.3.1.93 | MPTP_0109 | -
R07764 | H2O + (2E)-Octadecenoyl-[acp] <=> 3-Hydroxyoctadecanoyl-[acp] | intracellular | 4.2.1.134 | MPTP_0111 or MPTP_0575 | -
R07763 | H(+) + 3-Oxostearoyl-[acp] + NADPH <=> 3-Hydroxyoctadecanoyl-[acp] + NADP(+) | intracellular | 1.1.1.100 | MPTP_0572 or MPTP_0911 | -
R07759 | H(+) + 3-oxooctadecanoyl-CoA(4-) + NADPH <=> 3-hydroxyoctadecanoyl-CoA(4-) + NADP(+) | intracellular | 1.1.1.-, 1.1.1.211, 1.1.1.330 | MPTP_0572 or MPTP_0911 | -
R07762 | CO(2) + 3-Oxostearoyl-[acp] + holo-[acyl-carrier protein] <=> carboxyacetyl-[acyl-carrier protein] + palmitoyl-[acyl-carrier protein] | intracellular | 2.3.1.179, 2.3.1.199, 2.3.1.41 | MPTP_0110 or MPTP_0573 | -

Genes: MPTP_0109, MPTP_0111, MPTP_0575, MPTP_0110, MPTP_0573, MPTP_0572, MPTP_0911

Subsystem: Biosynthesis of unsaturated fatty acids